pst_feeder (gregmedlock/psy_recon): Reactions with no subsystem
Organism: an organism or community that the file does not name
9 reactions and 14 genes.

1. L-Histidinol:NAD+ oxidoreductase (rxn00859_c), EC 1.1.1.23
   L-Histidinol + H2O + 2 NAD <=> L-Histidine + 2 NADH + 3 H+  (cytosol)
   Genes: PSPTO_4438

2. Cystathionine L-homocysteine-lyase (deaminating) (rxn00950_c), EC 4.4.1.8
   Cystathionine + H2O => Homocysteine + NH3 + Pyruvate  (cytosol)
   Genes: PSPTO_4265 or PSPTO_0701

3. 2-Acetolactate pyruvate-lyase (carboxylating) (rxn02185_c), EC 2.2.1.6
   TPP + ALCTT <=> 2-Hydroxyethyl-ThPP + Pyruvate  (cytosol)
   Genes: PSPTO_0981 and PSPTO_0982

4. 2-succinyl-6-hydroxy-2,4-cyclohexadiene-1-carboxylate synthase (rxn10626_c)
   4-Oxobutanoate + Isochorismate <=> SHCHC + Pyruvate  (cytosol)
   Genes: PSPTO_2595

5. Glycodeoxycholate amidohydrolase (rxn03094_c), EC 3.5.1.24
   Glycodeoxycholate + H2O <=> Deoxycholate + Glycine  (cytosol)
   Genes: PSPTO_0338 or PSPTO_5528 or PSPTO_4945

6. iron (III) dicitrate transport via ABC system (rxn05557_c)
   2 Citrate [extracellular space] + fe3 [extracellular space] + H2O [cytosol] + ATP [cytosol] => fe3 [cytosol] + ADP [cytosol] + Phosphate [cytosol] + H+ [cytosol] + 2 Citrate [cytosol]
   Genes: PSPTO_1207

7. citrate hydroxymutase (rxn00973_c), EC 4.2.1.3
   Citrate <=> Isocitrate  (cytosol)
   Genes: PSPTO_3752 or PSPTO_2016

8. Glycerophosphodiester phosphodiesterase (Glycerophosphoglycerol) (rxn08669_c), EC 3.1.4.46
   Glycerophosphoglycerol + H2O => H+ + Glycerol-3-phosphate + Glycerol  (cytosol)
   Genes: PSPTO_3461

9. Malate dehydrogenase (menaquinone 8 as acceptor) (rxn08901_c), EC 1.1.99.16
   Menaquinone 8 + L-Malate => Menaquinol 8 + Oxaloacetate  (cytosol)
   Genes: PSPTO_1136

Genes: PSPTO_4438, PSPTO_4265, PSPTO_0701, PSPTO_3752, PSPTO_2016, PSPTO_0981, PSPTO_0982, PSPTO_0338, PSPTO_5528, PSPTO_4945, PSPTO_1207, PSPTO_3461, PSPTO_1136, PSPTO_2595